Purine and Pyrimidine Biosynthesis in an organism or community that the file does not name
Subsystem of lane122s000601_bin.6.o (franciscozorrilla/soil_auxo), a genome-scale metabolic model of an organism or community that the file does not name. It holds 24 reactions and 18 genes.
The model file names no subsystems; reactions are grouped by the subsystem or pathway that their identifiers have in BiGG, VMH, KEGG or MetaCyc, so a group may be only a fragment of its pathway.

reaction | equation | compartment | EC | gene rule | PMID
Adenylosuccinate synthase | L-Aspartate + GTP + IMP → N6-(1,2-Dicarboxyethyl)-AMP + GDP + 2 H+ + Phosphate | cytosol | 6.3.4.4 | k141_576326_flag_0_multi_3_8417_len_4309_5 | -
Adenylsuccinate lyase | N6-(1,2-Dicarboxyethyl)-AMP ⇌ AMP + Fumarate | cytosol | 4.3.2.2 | - | -
Adenylosuccinate lyase | (S)-2-[5-Amino-1-(5-phospho-D-ribosyl)imidazole-4-carboxamido]succinate ⇌ 5-Amino-1-(5-Phospho-D-ribosyl)imidazole-4-carboxamide + Fumarate | cytosol | 4.3.2.2 | - | -
Phosphoribosylaminoimidazolecarboxamide formyltransferase | 10-Formyltetrahydrofolate + 5-Amino-1-(5-Phospho-D-ribosyl)imidazole-4-carboxamide ⇌ 5-Formamido-1-(5-phospho-D-ribosyl)imidazole-4-carboxamide + 5,6,7,8-Tetrahydrofolate | cytosol | 2.1.2.3 | - | -
IMP cyclohydrolase | H2O + IMP ⇌ 5-Formamido-1-(5-phospho-D-ribosyl)imidazole-4-carboxamide | cytosol | 2.1.2.3, 3.5.4.10 | - | -
Phosphoribosylglycinamide formyltransferase | 10-Formyltetrahydrofolate + N1-(5-Phospho-D-ribosyl)glycinamide ⇌ N2-Formyl-N1-(5-phospho-D-ribosyl)glycinamide + H+ + 5,6,7,8-Tetrahydrofolate | cytosol | 2.1.2.2 | k141_474298_flag_1_multi_4_0000_len_7573_3 | -
Phosphoribosylformylglycinamidine synthase | ATP + N2-Formyl-N1-(5-phospho-D-ribosyl)glycinamide + L-Glutamine + H2O → ADP + 2-(Formamido)-N1-(5-phospho-D-ribosyl)acetamidine + L-Glutamate + 2 H+ + Phosphate | cytosol | 6.3.5.3 | k141_389792_flag_1_multi_3_0000_len_2284_2 | -
Phosphoribosylaminoimidazole synthase | ATP + 2-(Formamido)-N1-(5-phospho-D-ribosyl)acetamidine → ADP + 5-amino-1-(5-phospho-D-ribosyl)imidazole + H+ + Phosphate | cytosol | 6.3.3.1 | k141_474298_flag_1_multi_4_0000_len_7573_4 | -
Phosphoribosylaminoimidazole carboxylase | 5-amino-1-(5-phospho-D-ribosyl)imidazole + ATP + Bicarbonate → 5-phosphoribosyl-5-carboxyaminoimidazole + ADP + H+ + Phosphate | cytosol | 6.3.4.18 | - | -
Phosphoribosylaminoimidazole carboxylase (mutase rxn) | 5-amino-1-(5-phospho-D-ribosyl)imidazole-4-carboxylate ⇌ 5-phosphoribosyl-5-carboxyaminoimidazole | cytosol | 5.4.99.18 | k141_9884_flag_1_multi_4_0000_len_3563_2 | -
Aspartate carbamoyltransferase | L-Aspartate + Carbamoyl phosphate → N-Carbamoyl-L-aspartate + H+ + Phosphate | cytosol | 2.1.3.2 | k141_522634_flag_1_multi_1_0000_len_2478_1 | -
Dihydroorotase | (S)-Dihydroorotate + H2O ⇌ N-Carbamoyl-L-aspartate + H+ | cytosol | 3.5.2.3 | k141_105706_flag_1_multi_2_0000_len_1795_2 or k141_522634_flag_1_multi_1_0000_len_2478_2 or k141_539683_flag_1_multi_4_0000_len_1562_2 | -
CTP synthase (glutamine) | ATP + L-Glutamine + H2O + UTP → ADP + CTP + L-Glutamate + 2 H+ + Phosphate | cytosol | 6.3.4.2 | k141_458746_flag_1_multi_2_0000_len_2098_1 or k141_572693_flag_1_multi_3_0000_len_3841_1 | -
Dihydoorotic acid dehydrogenase (quinone8) | (S)-Dihydroorotate + Ubiquinone-8 → Orotate + Ubiquinol-8 | cytosol | - | k141_481958_flag_1_multi_3_0000_len_4893_5 | -
Orotate phosphoribosyltransferase | Orotidine 5'-phosphate + Diphosphate ⇌ Orotate + 5-Phospho-alpha-D-ribose 1-diphosphate | cytosol | 2.4.2.10 | - | -
Glutamine phosphoribosyldiphosphate amidotransferase | L-Glutamine + H2O + 5-Phospho-alpha-D-ribose 1-diphosphate → L-Glutamate + Diphosphate + 5-Phospho-beta-D-ribosylamine | cytosol | 2.4.2.14 | k141_247147_flag_1_multi_3_0000_len_3546_2 | -
Phosphoribosylglycinamide synthase | ATP + Glycine + 5-Phospho-beta-D-ribosylamine ⇌ ADP + N1-(5-Phospho-D-ribosyl)glycinamide + H+ + Phosphate | cytosol | 6.3.4.13 | k141_474298_flag_1_multi_4_0000_len_7573_4 | -
Dihydroorotic acid (menaquinone-8) | (S)-Dihydroorotate + Menaquinone 8 → Menaquinol 8 + Orotate | cytosol | - | k141_481958_flag_1_multi_3_0000_len_4893_5 | -
IMP dehydrogenase | H2O + IMP + NAD+ → H+ + NADH + Xanthosine 5'-phosphate | cytosol | 1.1.1.205 | k141_23074_flag_1_multi_4_0000_len_2560_2 | -
GMP synthase | ATP + Ammonium + Xanthosine 5'-phosphate → AMP + GMP + 2 H+ + Diphosphate | cytosol | 6.3.5.2 | k141_14465_flag_1_multi_2_0000_len_2740_2 | -
Guanylate kinase  GMPdATP | DATP + GMP ⇌ DADP + GDP | cytosol | 2.7.4.8 | k141_1139_flag_1_multi_2_0000_len_1609_1 | -
GMP synthase | ATP + L-Glutamine + H2O + Xanthosine 5'-phosphate → AMP + L-Glutamate + GMP + 2 H+ + Diphosphate | cytosol | 6.3.5.2 | k141_14465_flag_1_multi_2_0000_len_2740_2 | -
Orotidine-5'-phosphate decarboxylase | H+ + Orotidine 5'-phosphate → CO2 + UMP | cytosol | 4.1.1.23 | k141_554581_flag_1_multi_3_0000_len_3045_2 | -
Phosphoribosylaminoimidazolesuccinocarboxamide synthase | 5-amino-1-(5-phospho-D-ribosyl)imidazole-4-carboxylate + L-Aspartate + ATP → (S)-2-[5-Amino-1-(5-phospho-D-ribosyl)imidazole-4-carboxamido]succinate + ADP + H+ + Phosphate | cytosol | 6.3.2.6 | k141_528736_flag_1_multi_4_0000_len_2338_4 | -

Genes: k141_576326_flag_0_multi_3_8417_len_4309_5, k141_9884_flag_1_multi_4_0000_len_3563_2, k141_522634_flag_1_multi_1_0000_len_2478_1, k141_458746_flag_1_multi_2_0000_len_2098_1, k141_572693_flag_1_multi_3_0000_len_3841_1, k141_481958_flag_1_multi_3_0000_len_4893_5, k141_105706_flag_1_multi_2_0000_len_1795_2, k141_522634_flag_1_multi_1_0000_len_2478_2, k141_539683_flag_1_multi_4_0000_len_1562_2, k141_474298_flag_1_multi_4_0000_len_7573_3, k141_1139_flag_1_multi_2_0000_len_1609_1, k141_247147_flag_1_multi_3_0000_len_3546_2, k141_14465_flag_1_multi_2_0000_len_2740_2, k141_23074_flag_1_multi_4_0000_len_2560_2, k141_554581_flag_1_multi_3_0000_len_3045_2, k141_474298_flag_1_multi_4_0000_len_7573_4, k141_528736_flag_1_multi_4_0000_len_2338_4, k141_389792_flag_1_multi_3_0000_len_2284_2